N-GLYCAN METABOLISM in an organism or community that the file does not name
Subsystem of reduced_model_S35 (LewisLabUCSD/iCHO3K), a genome-scale metabolic model of an organism or community that the file does not name. It holds 29 reactions and 29 genes.

reaction | equation | compartment | EC | gene rule | PMID
B3GNT38g: UDP-GlcNAc:betaGal beta-1,3-N-acetylglucosaminyltransferase 3, Golgi apparatus | udpgalactose + d-galactosyl-n-acylsphingosine → H+ + udp c9h11n2o12p2 + digalactosylceramide | Golgi apparatus | - | A4galt | -
G16MT: Glycolipid 1,6-alpha-D-mannosyltransferase (CHO) | gdp-d-mannose + alpha-d-mannosyl-beta-d-mannosyl-diacylchitobiosyldiphosphodolichol → H+ + gdp c10h12n5o11p2 + (alpha-d-mannosyl)2-beta-d-mannosyl-diacetylchitobiosyldiphosphodolichol | cytosol | - | - | -
G12MT1: Glycolipid 1,2-alpha-D-mannosyltransferase | gdp-d-mannose + (alpha-d-mannosyl)2-beta-d-mannosyl-diacetylchitobiosyldiphosphodolichol → H+ + gdp c10h12n5o11p2 + (alpha-d-mannosyl)3-beta-d-mannosyl-diacetylchitodiphosphodolichol | cytosol | - | Alg11 or LOC100765573 | -
G12MT2: Glycolipid 1,2-alpha-D-mannosyltransferase | gdp-d-mannose + (alpha-d-mannosyl)3-beta-d-mannosyl-diacetylchitodiphosphodolichol → H+ + gdp c10h12n5o11p2 + (alpha-d-mannosyl)4-beta-d-mannosyl-diacetylchitobiosyldiphosphodolichol | cytosol | - | Alg11 or LOC100765573 | -
GAUGE-R06128 | gdp-d-mannose + (glcnac)2 (man)4 (pp-dol)1 ⇌ gdp c10h12n5o11p2 + (alpha-d-mannosyl)4-beta-d-mannosyl-diacetylchitobiosyldiphosphodolichol | cytosol | - | - | -
GASNASE2ly: glycosylasparaginase, lysosomal | h2o + n-acetyl-beta-d-glucosaminyl-1,2-alpha-d-mannosyl-1,3-(n-acetyl-beta-d-glucosaminyl-1,2-alpha-d-mannosyl-1,6)-(n-acetyl-beta-d-glucosaminyl-1,4)-beta-d-mannosyl-1,4-n-acetyl-beta-d-glucosaminyl-r → n2m2nmasn (w/o peptide linkage) + protein-linked asparagine residue (n-glycosylation site) | lysosome | - | Aga | -
ENGASE2ly: endo-beta-N-acetylglucosaminidase, lysosomal | h2o + n2m2nmasn (w/o peptide linkage) → n-acetyl-d-glucosamine + reducing glcnac removed form of n2m2nmasn (w/o peptide) | lysosome | - | - | -
AHEXASE2ly: beta-N-acetylhexosaminidase, lysosomal | 3 h2o + reducing glcnac removed form of n2m2nmasn (w/o peptide) → 3 n-acetyl-d-glucosamine + (alpha-d-mannosyl)2-beta-d-mannosyl-n-acetylglucosamine | lysosome | - | LOC100756663 or LOC100756951 or LOC100766960 or Hexa or Hexd | -
A_MANASEly: alpha-mannosidase, lysosomal | 2 h2o + (alpha-d-mannosyl)2-beta-d-mannosyl-n-acetylglucosamine → 2 d-mannose + beta-1,4-mannose-n-acetylglucosamine | lysosome | - | Man2b1 or Man2b2 | -
B_MANNASEly: beta-mannosidase, lysosomal | h2o + beta-1,4-mannose-n-acetylglucosamine → n-acetyl-d-glucosamine + d-mannose | lysosome | - | Manba or LOC103159932 | -
GASNASEly: glycosylasparaginase, lysosomal | h2o + de-fuc form of pa6 → de-fuc form of pa6 (w/o peptide linkage) + protein-linked asparagine residue (n-glycosylation site) | lysosome | - | Aga | -
ENGASEly: endo-beta-N-acetylglucosaminidase, lysosomal | h2o + de-fuc form of pa6 (w/o peptide linkage) → n-acetyl-d-glucosamine + de-fuc, reducing glcnac removed form of pa6 (w/o peptide linkage) | lysosome | - | - | -
SIAASEly: sialidase, lysosomal | 2 h2o + de-fuc, reducing glcnac removed form of pa6 (w/o peptide linkage) → de-fuc, reducing glcnac removed, de-sia form of pa6 (w/o peptide linkage) + 2 n-acetylneuraminate | lysosome | - | Galns and Glb1 and Neu1 and Ctsa | -
GALASE1ly: beta-galactosidase, lysosomal | 2 h2o + de-fuc, reducing glcnac removed, de-sia form of pa6 (w/o peptide linkage) → de-fuc, reducing glcnac removed, de-sia, de-gal form of pa6 (w/o peptide linkage) + 2 d-galactose | lysosome | - | (Galns and Glb1 and Ctsa) or (Glb1 and Ctsa) | -
AHEXASEly: beta-N-acetylhexosaminidase, lysosomal | 2 h2o + de-fuc, reducing glcnac removed, de-sia, de-gal form of pa6 (w/o peptide linkage) → 2 n-acetyl-d-glucosamine + (alpha-d-mannosyl)2-beta-d-mannosyl-n-acetylglucosamine | lysosome | - | LOC100756663 or LOC100756951 or LOC100766960 or Hexa or Hexd | -
GAUGE-R06238 | gdp-d-mannose + alpha-d-mannosyl-beta-d-mannosyl-diacylchitobiosyldiphosphodolichol ⇌ gdp c10h12n5o11p2 + (glcnac)2 (man)3 (pp-dol)1 | cytosol | - | Alg2 | -
GAUGE-R06127: GDP-Man:Man3GlcNAc2-PP-dolichol alpha-1,2-mannosyltransferase (EC 2.4.1.131) | 2 gdp-d-mannose + (glcnac)2 (man)3 (pp-dol)1 ⇌ 2 H+ + 2 gdp c10h12n5o11p2 + (glcnac)2 (man)4 (pp-dol)1 | cytosol | - | LOC100765573 or Alg11 | -
MNSERGALTg: Mannosyl (Alpha-1,6-)-Glycoprotein Beta-1,6-N-Acetyl-Glucosaminyltransferase | udp-n-acetyl-d-glucosamine + nmser → udp c9h11n2o12p2 + n2mser | Golgi apparatus | - | Mgat5b | -
ST6GALGNFTg: CMP-N-acetylneuraminate:beta-D-galactosyl-(1->4)-N-acetyl-beta-D-glucosamine alpha-(2->6)-N-acetylneuraminyltransferase | cmp-n-acetylneuraminate + galactosyl, n-acetylglucosaminyl, fucosyl-polypeptide → cmp c9h12n3o8p + n-acetylneuraminate, galactosyl, n-acetylglucosaminyl, fucosyl-polypeptide | Golgi apparatus | - | St6gal1 or St6gal2 | -
DOLGLCP_ter: Dolichyl beta-D-glucosyl phosphate flippase (CHO) | dolichyl beta-d-glucosyl phosphate [cytosol] → dolichyl beta-d-glucosyl phosphate [endoplasmic reticulum] | several | - | - | -
DOLGPP_er: Dolichyl-beta-D-glucosyl-phosphate dolichylphosphohydrolase (CHO) | h2o + dolichyl beta-d-glucosyl phosphate → H+ + d-glucose + dolichyl phosphate(2-) | endoplasmic reticulum | - | - | -
DOLP_ter: dolichol phosphate flippase (CHO) | dolichyl phosphate(2-) [endoplasmic reticulum] → dolichyl phosphate(2-) [cytosol] | several | - | - | -
DOLPMT: Dolichyl-phosphate D-mannosyltransferase (CHO) | gdp-d-mannose + dolichyl phosphate(2-) → gdp c10h12n5o11p2 + dolichyl phosphate d-mannose | cytosol | - | Dpm3 and Dpm2 and Dpm1 | -
DOLMANP_ter: dolichol-phosphate mannose flippase (CHO) | dolichyl phosphate d-mannose [cytosol] → dolichyl phosphate d-mannose [endoplasmic reticulum] | several | - | - | -
UDPDOLPT: UDPglucose:dolichyl-phosphate beta-D-glucosyltransferase (CHO) | dolichyl phosphate(2-) + udpglucose → udp c9h11n2o12p2 + dolichyl beta-d-glucosyl phosphate | cytosol | 2.4.1.117 | Alg5 | -
DPPS: decaprenyl-diphosphate synthase | 7 isopentenyl diphosphate + farnesyl diphosphate → 7 diphosphate + all trans decaprenyl diphosphate | cytosol | 2.5.1.91 | Pdss1 and Pdss2 | -
FT: farnesyltranstransferase (trans,trans,cis-geranylgeranyl diphosphate-generating) | isopentenyl diphosphate + farnesyl diphosphate → diphosphate + trans,trans,cis-geranylgeranyl diphosphate | cytosol | 2.5.1.- | Ggps1 | -
HMR_1532: (2E, 6E)-Farnesyl Diphosphate Synthase | diphosphate + trans,trans,cis-geranylgeranyl diphosphate ⇌ dimethylallyl diphosphate + farnesyl diphosphate | cytosol | - | Ggps1 or Fdps | -
GAUGE-R01658 | dimethylallyl diphosphate [cytosol] + isopentenyl diphosphate [cytosol] ⇌ diphosphate [mitochondrion] + geranyl diphosphate [cytosol] | several | - | Fdps or Ggps1 | -